Phospholipid Biosynthesis CL(10:0/10:0/10:0/10:0) (SMP0554515)

Organism: Grimontia hollisae CIP 101886
Category: Metabolite Pathway / Metabolic
Propagated by homology from SMP0001758

Summary:
Phospholipids are membrane components in E. coli. The major phospholipids of E. coli are phosphatidylethanolamine, phosphatidylglycerol, and cardiolipin. All phospholipids contain sn-glycerol-3-phosphate esterified with fatty acids at the sn-1 and sn-2 positions. The reaction starts from a glycerone phosphate (dihydroxyacetone phosphate) produced in glycolysis. The glycerone phosphate is transformed into an sn-glycerol 3-phosphate (glycerol 3 phosphate) by NADPH-driven glycerol-3-phosphate dehydrogenase. sn-Glycerol 3-phosphate is transformed to a 1-acyl-sn-glycerol 3-phosphate (lysophosphatidic acid). This can be achieved by an sn-glycerol-3-phosphate acyltransferase that interacts either with a long-chain acyl-CoA or with an acyl-[acp]. The 1-acyl-sn-glycerol 3-phosphate is transformed into a 1,2-diacyl-sn-glycerol 3-phosphate (phosphatidic acid) through a 1-acylglycerol-3-phosphate O-acyltransferase. This compound is then converted into a CPD-diacylglycerol through a CTP phosphatidate cytididyltransferase. CPD-diacylglycerol can be transformed either into an L-1-phosphatidylserine or an L-1-phosphatidylglycerol-phosphate through a phosphatidylserine synthase or a phosphatidylglycerophosphate synthase, respectively. The L-1-phosphatidylserine transforms into L-1-phosphatidylethanolamine through a phosphatidylserine decarboxylase. On the other hand, L-1-phosphatidylglycerol-phosphate gets transformed into an L-1-phosphatidyl-glycerol through a phosphatidylglycerophosphatase. These 2 products combine to produce a cardiolipin and an ethanolamine. The L-1 phosphatidyl-glycerol can also interact with cardiolipin synthase resulting in a glycerol and a cardiolipin.